# Microbial metabolism in diverse environments - Buttiauxella ferragutiae (part 1 of 2)
KEGG pathway bft01120
Organism: Buttiauxella ferragutiae (Prokaryotes > Bacteria > Enterobacteria > Buttiauxella)
Projected from a reference pathway through KEGG orthologs, so not all of it need apply to this organism.
Class: Pathway map

## Pentose phosphate pathway (Pentose phosphate cycle) (module M00004, complete in this genome)
(1) beta-D-Glucose 6-phosphate <=> D-Glucono-1,5-lactone 6-phosphate. beta-D-Glucose 6-phosphate + NADP+ <=> D-Glucono-1,5-lactone 6-phosphate + NADPH + H+ (R02736, EC 1.1.1.363, 1.1.1.49). Catalysed by glucose-6-phosphate 1-dehydrogenase: zwf (MNO13_10795). Alternatively: beta-D-Glucose 6-phosphate + NAD+ <=> D-Glucono-1,5-lactone 6-phosphate + NADH + H+ (R10907, EC 1.1.1.363). Catalysed by glucose-6-phosphate 1-dehydrogenase: zwf.
(2) D-Glucono-1,5-lactone 6-phosphate <=> 6-Phospho-D-gluconate. D-Glucono-1,5-lactone 6-phosphate + H2O <=> 6-Phospho-D-gluconate (R02035, EC 3.1.1.31). Catalysed by 6-phosphogluconolactonase: pgl (MNO13_17420).
(3) 6-Phospho-D-gluconate <=> D-Ribulose 5-phosphate. 6-Phospho-D-gluconate + NADP+ <=> D-Ribulose 5-phosphate + CO2 + NADPH + H+ (R01528, EC 1.1.1.44). Catalysed by 6-phosphogluconate dehydrogenase: gndA (MNO13_08065). Alternatively: 6-Phospho-D-gluconate + NAD+ <=> D-Ribulose 5-phosphate + CO2 + NADH + H+ (R10221, EC 1.1.1.343). Catalysed by 6-phosphogluconate dehydrogenase: gndA.
(4) D-Ribulose 5-phosphate <=> D-Xylulose 5-phosphate (R01529, EC 5.1.3.1). Catalysed by ribulose-phosphate 3-epimerase: rpe (MNO13_01575).
(5) From the product of step 3: D-Ribulose 5-phosphate <=> D-Ribose 5-phosphate. D-Ribose 5-phosphate <=> D-Ribulose 5-phosphate (R01056, EC 5.3.1.6). Catalysed by ribose 5-phosphate isomerase A: rpiA (MNO13_03750).
(6) D-Ribose 5-phosphate + D-Xylulose 5-phosphate <=> Sedoheptulose 7-phosphate + D-Glyceraldehyde 3-phosphate. Sedoheptulose 7-phosphate + D-Glyceraldehyde 3-phosphate <=> D-Ribose 5-phosphate + D-Xylulose 5-phosphate (R01641, EC 2.2.1.1). Catalysed by transketolase: tkt (MNO13_03655), tkt (MNO13_06190), tkt (MNO13_09655), MNO13_13265, MNO13_13270.
(7) Sedoheptulose 7-phosphate + D-Glyceraldehyde 3-phosphate <=> D-Erythrose 4-phosphate + D-Fructose 6-phosphate (R08575, EC 2.2.1.2). Catalysed by transaldolase: tal (MNO13_03230), tal (MNO13_06195).
(8) D-Erythrose 4-phosphate + D-Xylulose 5-phosphate <=> D-Fructose 6-phosphate + D-Glyceraldehyde 3-phosphate. D-Fructose 6-phosphate + D-Glyceraldehyde 3-phosphate <=> D-Erythrose 4-phosphate + D-Xylulose 5-phosphate (R01067, EC 2.2.1.1). Catalysed by transketolase: tkt, MNO13_13265, MNO13_13270.
(9) D-Fructose 6-phosphate <=> alpha-D-Glucose 6-phosphate. alpha-D-Glucose 6-phosphate <=> D-Fructose 6-phosphate (R13199, EC 5.3.1.9). Catalysed by glucose-6-phosphate isomerase: pgi (MNO13_22935); glucose-6-phosphate isomerase, archaeal: MNO13_03345, MNO13_03350.
(10) alpha-D-Glucose 6-phosphate <=> beta-D-Glucose 6-phosphate (R02739, EC 5.1.3.15, 5.3.1.9). Catalysed by glucose-6-phosphate 1-epimerase: MNO13_14985; glucose-6-phosphate isomerase: pgi; glucose-6-phosphate isomerase, archaeal: MNO13_03345, MNO13_03350.

## Phenylacetate degradation, phenylaxetate => acetyl-CoA/succinyl-CoA (module M00878, complete in this genome)
(1) Phenylacetic acid <=> Phenylacetyl-CoA. ATP + Phenylacetic acid + CoA <=> AMP + Diphosphate + Phenylacetyl-CoA (R02539, EC 6.2.1.30). Catalysed by phenylacetate-CoA ligase: paaF (MNO13_12415).
(2) Phenylacetyl-CoA <=> 2-(1,2-Epoxy-1,2-dihydrophenyl)acetyl-CoA. Phenylacetyl-CoA + Oxygen + NADPH + H+ <=> 2-(1,2-Epoxy-1,2-dihydrophenyl)acetyl-CoA + H2O + NADP+ (R09838, EC 1.14.13.149). Catalysed by ring-1,2-phenylacetyl-CoA epoxidase subunit PaaA: paaA (MNO13_12365); ring-1,2-phenylacetyl-CoA epoxidase subunit PaaB: paaB (MNO13_12370); ring-1,2-phenylacetyl-CoA epoxidase subunit PaaC: paaC (MNO13_12375); ring-1,2-phenylacetyl-CoA epoxidase subunit PaaD: paaJ (MNO13_12380); ring-1,2-phenylacetyl-CoA epoxidase subunit PaaE: paaK (MNO13_12385).
(3) 2-(1,2-Epoxy-1,2-dihydrophenyl)acetyl-CoA <=> 2-Oxepin-2(3H)-ylideneacetyl-CoA (R09837, EC 5.3.3.18). Catalysed by 2-(1,2-epoxy-1,2-dihydrophenyl)acetyl-CoA isomerase: paaG (MNO13_12395).
(4) 2-Oxepin-2(3H)-ylideneacetyl-CoA <=> 3-Oxo-5,6-dehydrosuberyl-CoA semialdehyde. 2-Oxepin-2(3H)-ylideneacetyl-CoA + H2O <=> 3-Oxo-5,6-dehydrosuberyl-CoA semialdehyde (R09836, EC 3.3.2.12). Catalysed by oxepin-CoA hydrolase / 3-oxo-5,6-dehydrosuberyl-CoA semialdehyde dehydrogenase: paaZ (MNO13_12360).
(5) 3-Oxo-5,6-dehydrosuberyl-CoA semialdehyde <=> 3-Oxo-5,6-dehydrosuberyl-CoA. 3-Oxo-5,6-dehydrosuberyl-CoA semialdehyde + NADP+ + H2O <=> 3-Oxo-5,6-dehydrosuberyl-CoA + NADPH + H+ (R09820, EC 1.2.1.91). Catalysed by oxepin-CoA hydrolase / 3-oxo-5,6-dehydrosuberyl-CoA semialdehyde dehydrogenase: paaZ.
(6) 3-Oxo-5,6-dehydrosuberyl-CoA <=> 5-Carboxy-2-pentenoyl-CoA. 3-Oxo-5,6-dehydrosuberyl-CoA + CoA <=> 5-Carboxy-2-pentenoyl-CoA + Acetyl-CoA (R09839, EC 2.3.1.223). Catalysed by 3-oxo-5,6-didehydrosuberyl-CoA/3-oxoadipyl-CoA thiolase: pcaF (MNO13_12410); 2-(1,2-epoxy-1,2-dihydrophenyl)acetyl-CoA isomerase: paaG.
(7) 5-Carboxy-2-pentenoyl-CoA <=> (3S)-3-Hydroxyadipyl-CoA. 5-Carboxy-2-pentenoyl-CoA + H2O <=> (3S)-3-Hydroxyadipyl-CoA (R06942, EC 4.2.1.17). Catalysed by enoyl-CoA hydratase: MNO13_12390; 3-hydroxyacyl-CoA dehydrogenase / enoyl-CoA hydratase / 3-hydroxybutyryl-CoA epimerase: fadJ (MNO13_06650); 3-hydroxyacyl-CoA dehydrogenase / enoyl-CoA hydratase / 3-hydroxybutyryl-CoA epimerase / enoyl-CoA isomerase: fadB (MNO13_23255).
(8) (3S)-3-Hydroxyadipyl-CoA <=> 3-Oxoadipyl-CoA. (3S)-3-Hydroxyadipyl-CoA + NAD+ <=> 3-Oxoadipyl-CoA + NADH + H+ (R06941, EC 1.1.1.157, 1.1.1.35). Catalysed by 3-hydroxybutyryl-CoA dehydrogenase: paaC (MNO13_12400); 3-hydroxyacyl-CoA dehydrogenase / enoyl-CoA hydratase / 3-hydroxybutyryl-CoA epimerase: fadJ; 3-hydroxyacyl-CoA dehydrogenase / enoyl-CoA hydratase / 3-hydroxybutyryl-CoA epimerase / enoyl-CoA isomerase: fadB.
(9) 3-Oxoadipyl-CoA <=> Succinyl-CoA. Succinyl-CoA + Acetyl-CoA <=> CoA + 3-Oxoadipyl-CoA (R00829, EC 2.3.1.16, 2.3.1.174). Catalysed by acetyl-CoA acyltransferase: fadI (MNO13_06645), fadA (MNO13_23260); 3-oxo-5,6-didehydrosuberyl-CoA/3-oxoadipyl-CoA thiolase: pcaF; 3-oxoadipyl-CoA thiolase: pcaF (MNO13_13625).

## Homoprotocatechuate degradation, homoprotocatechuate => 2-oxohept-3-enedioate (module M00533, complete in this genome)
(1) 3,4-Dihydroxyphenylacetate <=> 2-Hydroxy-5-carboxymethylmuconate semialdehyde. 3,4-Dihydroxyphenylacetate + Oxygen <=> 2-Hydroxy-5-carboxymethylmuconate semialdehyde (R03303, EC 1.13.11.15). Catalysed by 3,4-dihydroxyphenylacetate 2,3-dioxygenase: hpaD (MNO13_13755).
(2) 2-Hydroxy-5-carboxymethylmuconate semialdehyde <=> 5-Carboxymethyl-2-hydroxymuconate. 2-Hydroxy-5-carboxymethylmuconate semialdehyde + NAD+ + H2O <=> 5-Carboxymethyl-2-hydroxymuconate + NADH + H+ (R04418, EC 1.2.1.60). Catalysed by 5-carboxymethyl-2-hydroxymuconic-semialdehyde dehydrogenase: hpaE (MNO13_13760).
(3) 5-Carboxymethyl-2-hydroxymuconate <=> 5-Carboxy-2-oxohept-3-enedioate (R04379, EC 5.3.3.10). Catalysed by 5-carboxymethyl-2-hydroxymuconate isomerase: MNO13_13750.
(4) 5-Carboxy-2-oxohept-3-enedioate <=> 2-Hydroxyhepta-2,4-dienedioate. 5-Carboxy-2-oxohept-3-enedioate <=> 2-Hydroxyhepta-2,4-dienedioate + CO2 (R04380, EC 4.1.1.68). Catalysed by 5-oxopent-3-ene-1,2,5-tricarboxylate decarboxylase / 2-hydroxyhepta-2,4-diene-1,7-dioate isomerase: MNO13_13765, MNO13_13770.
(5) 2-Hydroxyhepta-2,4-dienedioate <=> 2-Oxohept-3-enedioate. 2-Oxohept-3-enedioate <=> 2-Hydroxyhepta-2,4-dienedioate (R04134, EC 5.3.3.-). Catalysed by 5-oxopent-3-ene-1,2,5-tricarboxylate decarboxylase / 2-hydroxyhepta-2,4-diene-1,7-dioate isomerase: MNO13_13765, MNO13_13770.

## Ascorbate degradation, ascorbate => D-xylulose-5P (module M00550, complete in this genome)
(1) Ascorbate <=> L-Ascorbate 6-phosphate. Protein N(pi)-phospho-L-histidine + Ascorbate <=> Protein histidine + L-Ascorbate 6-phosphate (R07671, EC 2.7.1.194). Catalysed by ascorbate PTS system EIIA or EIIAB component: MNO13_00115, ulaC (MNO13_22020); ascorbate PTS system EIIB component: MNO13_00110, ulaB (MNO13_22025); ascorbate PTS system EIIC component: MNO13_00105, ulaA (MNO13_22030).
(2) L-Ascorbate 6-phosphate <=> 3-Dehydro-L-gulonate 6-phosphate. L-Ascorbate 6-phosphate + H2O <=> 3-Dehydro-L-gulonate 6-phosphate (R07677, EC 3.1.1.-). Catalysed by L-ascorbate 6-phosphate lactonase: ulaG (MNO13_22035).
(3) 3-Dehydro-L-gulonate 6-phosphate <=> L-Xylulose 5-phosphate. 3-Dehydro-L-gulonate 6-phosphate + H+ <=> L-Xylulose 5-phosphate + CO2 (R07125, EC 4.1.1.85). Catalysed by 3-dehydro-L-gulonate-6-phosphate decarboxylase: MNO13_13375, MNO13_22015.
(4) L-Xylulose 5-phosphate <=> L-Ribulose 5-phosphate. L-Ribulose 5-phosphate <=> L-Xylulose 5-phosphate (R03244, EC 5.1.3.22). Catalysed by L-ribulose-5-phosphate 3-epimerase: MNO13_13365, MNO13_22010.
(5) L-Ribulose 5-phosphate <=> D-Xylulose 5-phosphate (R05850, EC 5.1.3.4). Catalysed by L-ribulose-5-phosphate 4-epimerase: araD (MNO13_03505), MNO13_13390, MNO13_22005.

## Galacturonate degradation, bacteria, galacturonate => pyruvate + glyceraldehyde-3P (module M00631, complete in this genome)
(1) D-Galacturonate <=> D-Tagaturonate (R01983, EC 5.3.1.12). Catalysed by glucuronate isomerase: uxaC (MNO13_21420).
(2) D-Tagaturonate <=> D-Altronate. D-Altronate + NAD+ <=> D-Tagaturonate + NADH + H+ (R02555, EC 1.1.1.58). Catalysed by tagaturonate reductase: MNO13_12795.
(3) D-Altronate <=> 2-Dehydro-3-deoxy-D-gluconate. D-Altronate <=> 2-Dehydro-3-deoxy-D-gluconate + H2O (R01540, EC 4.2.1.7). Catalysed by altronate hydrolase: MNO13_21415.
(4) 2-Dehydro-3-deoxy-D-gluconate <=> 2-Dehydro-3-deoxy-6-phospho-D-gluconate. ATP + 2-Dehydro-3-deoxy-D-gluconate <=> ADP + 2-Dehydro-3-deoxy-6-phospho-D-gluconate (R01541, EC 2.7.1.45). Catalysed by 2-dehydro-3-deoxygluconokinase: MNO13_00475, MNO13_01065.
(5) 2-Dehydro-3-deoxy-6-phospho-D-gluconate <=> Pyruvate + D-Glyceraldehyde 3-phosphate. 2-Dehydro-3-deoxy-6-phospho-D-gluconate <=> D-Glyceraldehyde 3-phosphate + Pyruvate (R05605, EC 4.1.2.14). Catalysed by 2-dehydro-3-deoxyphosphogluconate aldolase / (4S)-4-hydroxy-2-oxoglutarate aldolase: MNO13_10805.

## Assimilatory sulfate reduction, sulfate => H2S (module M00176, complete in this genome)
(1) Sulfate <=> Adenylyl sulfate. ATP + Sulfate <=> Diphosphate + Adenylyl sulfate (R00529, EC 2.7.7.4). Catalysed by sulfate adenylyltransferase subunit 1: cysN (MNO13_04605); sulfate adenylyltransferase subunit 2: cysD (MNO13_04600).
(2) Adenylyl sulfate <=> 3'-Phosphoadenylyl sulfate. ATP + Adenylyl sulfate <=> ADP + 3'-Phosphoadenylyl sulfate (R00509, EC 2.7.1.25). Catalysed by adenylylsulfate kinase: cysC (MNO13_04610).
(3) 3'-Phosphoadenylyl sulfate <=> Sulfite. Thioredoxin + 3'-Phosphoadenylyl sulfate <=> Thioredoxin disulfide + Sulfite + Adenosine 3',5'-bisphosphate (R02021, EC 1.8.4.8). Catalysed by phosphoadenosine phosphosulfate reductase: cysH (MNO13_04590).
(4) Sulfite <=> Hydrogen sulfide. Hydrogen sulfide + 3 NADP+ + 3 H2O <=> Sulfite + 3 NADPH + 3 H+ (R00858, EC 1.8.1.2). Catalysed by sulfite reductase (NADPH) flavoprotein alpha-component: cysJ (MNO13_04580); sulfite reductase (NADPH) hemoprotein beta-component: cysI (MNO13_04585).

## Catechol ortho-cleavage, catechol => 3-oxoadipate (module M00568, complete in this genome)
(1) Catechol <=> cis,cis-Muconate. Catechol + Oxygen <=> cis,cis-Muconate (R00817, EC 1.13.11.1). Catalysed by catechol 1,2-dioxygenase: catA (MNO13_06535).
(2) cis,cis-Muconate <=> (S)-5-Oxo-2,5-dihydrofuran-2-acetate (R06989, EC 5.5.1.1). Catalysed by muconate cycloisomerase: MNO13_06530.
(3) (S)-5-Oxo-2,5-dihydrofuran-2-acetate <=> 2-Oxo-2,3-dihydrofuran-5-acetate (R06990, EC 5.3.3.4). Catalysed by muconolactone D-isomerase: catC (MNO13_12190).
(4) 2-Oxo-2,3-dihydrofuran-5-acetate <=> 3-Oxoadipate. 2-Oxo-2,3-dihydrofuran-5-acetate + H2O <=> 3-Oxoadipate (R02991, EC 3.1.1.24). Catalysed by 3-oxoadipate enol-lactonase: pcaD (MNO13_13615).

## Assimilatory nitrate reduction, nitrate => ammonia (module M00531, complete in this genome)
(1) Nitrate <=> Nitrite. Nitrite + Acceptor + H2O <=> Nitrate + Reduced acceptor (R00798, EC 1.7.99.-). Catalysed by nitrate reductase / nitrite oxidoreductase, alpha subunit: MNO13_14205; nitrate reductase / nitrite oxidoreductase, beta subunit: narH (MNO13_14200); assimilatory nitrate reductase catalytic subunit: MNO13_14245; nitrate reductase gamma subunit: narI (MNO13_14190); nitrate reductase (cytochrome): napA (MNO13_06165); nitrate reductase (cytochrome), electron transfer subunit: napB (MNO13_06170).
(2) Nitrite <=> Ammonia. Ammonia + 3 NAD+ + 2 H2O <=> Nitrite + 3 NADH + 3 H+ (R00787, EC 1.7.1.15, 1.7.1.4). Catalysed by nitrite reductase [NAD(P)H]: nirB (MNO13_14250); nitrite reductase (NADH) large subunit: nirB (MNO13_01650); nitrite reductase (NADH) small subunit: nirD (MNO13_01645). Alternatively: Ammonia + 3 NADP+ + 2 H2O <=> Nitrite + 3 NADPH + 3 H+ (R00789, EC 1.7.1.4). Catalysed by nitrite reductase [NAD(P)H]: nirB.

## Phosphate acetyltransferase-acetate kinase pathway, acetyl-CoA => acetate (module M00579, complete in this genome)
(1) Acetyl-CoA <=> Acetyl phosphate. Acetyl-CoA + Orthophosphate <=> CoA + Acetyl phosphate (R00230, EC 2.3.1.8). Catalysed by phosphate acetyltransferase: pta (MNO13_06865).
(2) Acetyl phosphate <=> Acetate. ATP + Acetate <=> ADP + Acetyl phosphate (R00315, EC 2.7.2.1). Catalysed by acetate kinase: ackA (MNO13_06870).

## CAM (Crassulacean acid metabolism), dark (module M00168, complete in this genome)
(1) Phosphoenolpyruvate + CO2 <=> Oxaloacetate. Orthophosphate + Oxaloacetate <=> H2O + Phosphoenolpyruvate + CO2 (R00345, EC 4.1.1.31). Catalysed by phosphoenolpyruvate carboxylase: ppc (MNO13_23730).
(2) Oxaloacetate <=> (S)-Malate. (S)-Malate + NAD+ <=> Oxaloacetate + NADH + H+ (R00342, EC 1.1.1.37). Catalysed by malate dehydrogenase: mdh (MNO13_02240).

## Reductive citrate cycle (Arnon-Buchanan cycle) (module M00173, partly present)
(1) Acetyl-CoA <=> Pyruvate. 2 Reduced ferredoxin + Acetyl-CoA + CO2 + 2 H+ <=> 2 Oxidized ferredoxin + Pyruvate + CoA (R01196, EC 1.2.7.1). Catalysed by pyruvate-ferredoxin/flavodoxin oxidoreductase: nifJ (MNO13_13160). Alternatively: Pyruvate + CoA + Oxidized flavodoxin <=> Acetyl-CoA + CO2 + Reduced flavodoxin (R10866, EC 1.2.8.1). Catalysed by pyruvate-ferredoxin/flavodoxin oxidoreductase: nifJ.
(2) Pyruvate <=> Phosphoenolpyruvate. ATP + Pyruvate + H2O <=> AMP + Phosphoenolpyruvate + Orthophosphate (R00199, EC 2.7.9.2). Catalysed by pyruvate, water dikinase: ppsA (MNO13_14605).
(3) Phosphoenolpyruvate <=> Oxaloacetate. Reaction R00345 (ppc), as in step 1 of module M00168.
(4) Oxaloacetate <=> (S)-Malate. Reaction R00342 (mdh), as in step 2 of module M00168.
(5) (S)-Malate <=> Fumarate. (S)-Malate <=> Fumarate + H2O (R01082, EC 4.2.1.2). Catalysed by fumarate hydratase, class I: fumA (MNO13_03850), MNO13_04985, fumA (MNO13_13830); fumarate hydratase, class II: fumC (MNO13_13825); fumarate hydratase E: MNO13_03680.
(6) Fumarate <=> Succinate. Quinone + Succinate <=> Hydroquinone + Fumarate (R02164, EC 1.3.5.1). Catalysed by succinate dehydrogenase flavoprotein subunit: sdhA (MNO13_07030); succinate dehydrogenase iron-sulfur subunit: MNO13_07035; succinate dehydrogenase cytochrome b subunit: sdhC (MNO13_07020); succinate dehydrogenase membrane anchor subunit: sdhD (MNO13_07025); succinate dehydrogenase flavoprotein subunit: frdA (MNO13_22180); succinate dehydrogenase iron-sulfur subunit: MNO13_22185; succinate dehydrogenase subunit C: frdC (MNO13_22190); succinate dehydrogenase subunit D: frdD (MNO13_22195). Alternatively: Succinate + NAD+ <=> Fumarate + NADH + H+ (R00402, EC 1.3.1.6). Catalysed by fumarate reductase (NADH): MNO13_03860.
(7) Succinate <=> Succinyl-CoA. ATP + Succinate + CoA <=> ADP + Orthophosphate + Succinyl-CoA (R00405, EC 6.2.1.5). Catalysed by succinyl-CoA synthetase alpha subunit: sucD (MNO13_07055); succinyl-CoA synthetase beta subunit: sucC (MNO13_07050).
(8) Succinyl-CoA <=> 2-Oxoglutarate. Reaction R01197. No gene is listed for this step.
(9) 2-Oxoglutarate <=> Isocitrate. Isocitrate + NADP+ <=> 2-Oxoglutarate + CO2 + NADPH + H+ (R00267, EC 1.1.1.42). Catalysed by isocitrate dehydrogenase: icd (MNO13_15280).
(10) Isocitrate <=> cis-Aconitate. Isocitrate <=> cis-Aconitate + H2O (R01900, EC 4.2.1.3). Catalysed by aconitate hydratase 2 / 2-methylisocitrate dehydratase: acnB (MNO13_20040); aconitate hydratase A / 2-methylisocitrate dehydratase: acnA (MNO13_11775).
(11) cis-Aconitate <=> Citrate. Citrate <=> cis-Aconitate + H2O (R01325, EC 4.2.1.3). Catalysed by aconitate hydratase 2 / 2-methylisocitrate dehydratase: acnB; aconitate hydratase A / 2-methylisocitrate dehydratase: acnA.
(12) Citrate <=> (3S)-Citryl-CoA. Reaction R01322. No gene is listed for this step.
(13) (3S)-Citryl-CoA <=> Oxaloacetate + Acetyl-CoA. Reaction R00354. No gene is listed for this step.

## Reductive pentose phosphate cycle (Calvin cycle) (module M00165, partly present)
(1) CO2 + D-Ribulose 1,5-bisphosphate <=> 3-Phospho-D-glycerate. Reaction R00024. No gene is listed for this step.
(2) 3-Phospho-D-glycerate <=> 3-Phospho-D-glyceroyl phosphate. ATP + 3-Phospho-D-glycerate <=> ADP + 3-Phospho-D-glyceroyl phosphate (R01512, EC 2.7.2.3). Catalysed by phosphoglycerate kinase: pgk (MNO13_03695).
(3) 3-Phospho-D-glyceroyl phosphate <=> D-Glyceraldehyde 3-phosphate. D-Glyceraldehyde 3-phosphate + Orthophosphate + NAD+ <=> 3-Phospho-D-glyceroyl phosphate + NADH + H+ (R01061, EC 1.2.1.12). Catalysed by glyceraldehyde 3-phosphate dehydrogenase (phosphorylating): gap (MNO13_03205), gap (MNO13_12115), gapA (MNO13_14980).
(4) D-Glyceraldehyde 3-phosphate <=> Glycerone phosphate (R01015, EC 5.3.1.1). Catalysed by triosephosphate isomerase (TIM): tpiA (MNO13_23845).
(5) D-Glyceraldehyde 3-phosphate + Glycerone phosphate <=> D-Fructose 1,6-bisphosphate. D-Fructose 1,6-bisphosphate <=> Glycerone phosphate + D-Glyceraldehyde 3-phosphate (R01068, EC 4.1.2.13). Catalysed by fructose-bisphosphate aldolase, class II: fbaA (MNO13_03700), MNO13_22660; fructose-bisphosphate aldolase, class I: fbaB (MNO13_07785).
(6) D-Fructose 1,6-bisphosphate <=> D-Fructose 6-phosphate. D-Fructose 1,6-bisphosphate + H2O <=> D-Fructose 6-phosphate + Orthophosphate (R00762, EC 3.1.3.11). Catalysed by fructose-1,6-bisphosphatase II: yggF (MNO13_03675), glpX (MNO13_23825); fructose-1,6-bisphosphatase I: fbp (MNO13_21745).
(7) D-Fructose 6-phosphate + D-Glyceraldehyde 3-phosphate <=> D-Erythrose 4-phosphate + D-Xylulose 5-phosphate. Reaction R01067 (tkt, MNO13_13265, MNO13_13270), as in step 8 of module M00004.
(8) D-Erythrose 4-phosphate + Glycerone phosphate <=> Sedoheptulose 1,7-bisphosphate. Sedoheptulose 1,7-bisphosphate <=> Glycerone phosphate + D-Erythrose 4-phosphate (R01829, EC 4.1.2.13). Catalysed by fructose-bisphosphate aldolase, class II: fbaA, MNO13_22660; fructose-bisphosphate aldolase, class I: fbaB.
(9) From the product of step 7: D-Erythrose 4-phosphate + D-Fructose 6-phosphate <=> Sedoheptulose 7-phosphate + D-Glyceraldehyde 3-phosphate. Reaction R08575 (tal), as in step 7 of module M00004.
(10) From the product of step 8: Sedoheptulose 1,7-bisphosphate <=> Sedoheptulose 7-phosphate. Reaction R01845. No gene is listed for this step.
(11) Sedoheptulose 7-phosphate + D-Glyceraldehyde 3-phosphate <=> D-Ribose 5-phosphate + D-Xylulose 5-phosphate. Reaction R01641 (tkt, MNO13_13265, MNO13_13270), as in step 6 of module M00004.
(12) D-Ribose 5-phosphate <=> D-Ribulose 5-phosphate. Reaction R01056 (rpiA), as in step 5 of module M00004.
(13) From the product of step 11: D-Xylulose 5-phosphate <=> D-Ribulose 5-phosphate. Reaction R01529 (rpe), as in step 4 of module M00004.
(14) D-Ribulose 5-phosphate <=> D-Ribulose 1,5-bisphosphate. ATP + D-Ribulose 5-phosphate <=> ADP + D-Ribulose 1,5-bisphosphate (R01523, EC 2.7.1.19). Catalysed by phosphoribulokinase: MNO13_01700.

## Methylaspartate cycle (module M00740, partly present)
(1) Oxaloacetate + Acetyl-CoA <=> Citrate. Citrate + CoA <=> Acetyl-CoA + H2O + Oxaloacetate (R00351, EC 2.3.3.1). Catalysed by citrate synthase: MNO13_07015.
(2) Citrate <=> cis-Aconitate. Reaction R01325 (acnB, acnA), as in step 11 of module M00173.
(3) cis-Aconitate <=> Isocitrate. Reaction R01900 (acnB, acnA), as in step 10 of module M00173.
(4) Isocitrate <=> Oxalosuccinate. Isocitrate + NADP+ <=> Oxalosuccinate + NADPH + H+ (R01899, EC 1.1.1.42). Catalysed by isocitrate dehydrogenase: icd.
(5) Oxalosuccinate <=> 2-Oxoglutarate. Oxalosuccinate <=> 2-Oxoglutarate + CO2 (R00268, EC 1.1.1.42). Catalysed by isocitrate dehydrogenase: icd.
(6) 2-Oxoglutarate <=> L-Glutamate. L-Glutamate + NADP+ + H2O <=> 2-Oxoglutarate + Ammonia + NADPH + H+ (R00248, EC 1.4.1.13, 1.4.1.4). Catalysed by glutamate dehydrogenase (NADP+): gdhA (MNO13_18525); glutamate synthase (NADPH) large chain: gltB (MNO13_02320); glutamate synthase (NADPH) small chain: MNO13_02315.
(7) L-Glutamate <=> L-threo-3-Methylaspartate. L-threo-3-Methylaspartate <=> L-Glutamate (R00262, EC 5.4.99.1). Catalysed by methylaspartate mutase sigma subunit: MNO13_05025; methylaspartate mutase epsilon subunit: MNO13_05015.
(8) L-threo-3-Methylaspartate <=> Mesaconate. L-threo-3-Methylaspartate <=> Mesaconate + Ammonia (R03696, EC 4.3.1.2). Catalysed by methylaspartate ammonia-lyase: MNO13_05010.
(9) Mesaconate <=> 2-Methylfumaryl-CoA. Reaction R10904. No gene is listed for this step.
(10) 2-Methylfumaryl-CoA <=> L-erythro-3-Methylmalyl-CoA. Reaction R05076. No gene is listed for this step.
(11) L-erythro-3-Methylmalyl-CoA <=> Glyoxylate. Reaction R00934. No gene is listed for this step.
(12) Glyoxylate + Acetyl-CoA <=> L-Malyl-CoA. Reaction R00473. No gene is listed for this step.
(13) L-Malyl-CoA <=> (S)-Malate. Reaction R10612. No gene is listed for this step.
(14) (S)-Malate <=> Oxaloacetate. Reaction R00342 (mdh), as in step 2 of module M00168.

## Lysine degradation, bacteria, L-lysine => succinate (module M00956, partly present)
(1) L-Lysine <=> Cadaverine. L-Lysine <=> Cadaverine + CO2 (R00462, EC 4.1.1.18). Catalysed by lysine decarboxylase: cadA (MNO13_18190), MNO13_19710.
(2) Cadaverine <=> 5-Aminopentanal. Cadaverine + 2-Oxoglutarate <=> 5-Aminopentanal + L-Glutamate (R12214, EC 2.6.1.82). Catalysed by putrescine aminotransferase: ygjG (MNO13_02875).
(3) 5-Aminopentanal <=> 5-Aminopentanoate. 5-Aminopentanal + NAD+ + H2O <=> 5-Aminopentanoate + NADH + H+ (R12215, EC 1.2.1.19). Catalysed by aminobutyraldehyde dehydrogenase: patD (MNO13_12225).
(4) 5-Aminopentanoate <=> 5-Oxopentanoate. 5-Aminopentanoate + 2-Oxoglutarate <=> 5-Oxopentanoate + L-Glutamate (R02274, EC 2.6.1.48). Catalysed by 4-aminobutyrate aminotransferase / (S)-3-amino-2-methylpropionate transaminase / 5-aminovalerate transaminase: gabT (MNO13_08140).
(5) 5-Oxopentanoate <=> Glutarate. 5-Oxopentanoate + NAD+ + H2O <=> Glutarate + NADH + H+ (R02401, EC 1.2.1.20). Catalysed by succinate-semialdehyde dehydrogenase / glutarate-semialdehyde dehydrogenase: MNO13_02215, MNO13_11235.
(6) Glutarate + 2-Oxoglutarate <=> (S)-2-Hydroxyglutarate + Succinate. Reaction R12216. No gene is listed for this step.
(7) (S)-2-Hydroxyglutarate <=> 2-Oxoglutarate. Reaction R12217. No gene is listed for this step.

## Ectoine biosynthesis, aspartate => ectoine (module M00033, partly present)
(1) L-Aspartate <=> 4-Phospho-L-aspartate. ATP + L-Aspartate <=> ADP + 4-Phospho-L-aspartate (R00480, EC 2.7.2.4). Catalysed by aspartate kinase: lysC (MNO13_22945); bifunctional aspartokinase / homoserine dehydrogenase 1: thrA (MNO13_03185); bifunctional aspartokinase / homoserine dehydrogenase 2: MNO13_23755.
(2) 4-Phospho-L-aspartate <=> L-Aspartate 4-semialdehyde. L-Aspartate 4-semialdehyde + Orthophosphate + NADP+ <=> 4-Phospho-L-aspartate + NADPH + H+ (R02291, EC 1.2.1.11). Catalysed by aspartate-semialdehyde dehydrogenase: asd (MNO13_01380).
(3) L-Aspartate 4-semialdehyde <=> L-2,4-Diaminobutanoate. L-Glutamate + L-Aspartate 4-semialdehyde <=> 2-Oxoglutarate + L-2,4-Diaminobutanoate (R06977, EC 2.6.1.76). Catalysed by diaminobutyrate-2-oxoglutarate transaminase: MNO13_13120.
(4) L-2,4-Diaminobutanoate <=> N(gamma)-Acetyldiaminobutyrate. Reaction R06978. No gene is listed for this step.
(5) N(gamma)-Acetyldiaminobutyrate <=> Ectoine. Reaction R06979. No gene is listed for this step.

## Further reactions
- Acetyl-CoA <=> Malonyl-CoA. ATP + Acetyl-CoA + HCO3- <=> ADP + Orthophosphate + Malonyl-CoA (R00742, EC 6.4.1.2). Catalysed by acetyl-CoA carboxylase, biotin carboxylase subunit: accC (MNO13_02130); acetyl-CoA carboxylase carboxyl transferase subunit alpha: accA (MNO13_19715); acetyl-CoA carboxylase carboxyl transferase subunit beta: accD (MNO13_06775); acetyl-CoA carboxylase biotin carboxyl carrier protein: accB (MNO13_02135); acetyl-CoA/propionyl-CoA/long-chain acyl-CoA carboxylase, biotin carboxylase, biotin carboxyl carrier protein: MNO13_04955.
- 3-Hydroxypropionyl-CoA <=> Propenoyl-CoA. 3-Hydroxypropionyl-CoA <=> Propenoyl-CoA + H2O (R03045, EC 4.2.1.17). Catalysed by enoyl-CoA hydratase: MNO13_12390; 3-hydroxyacyl-CoA dehydrogenase / enoyl-CoA hydratase / 3-hydroxybutyryl-CoA epimerase: fadJ; 3-hydroxyacyl-CoA dehydrogenase / enoyl-CoA hydratase / 3-hydroxybutyryl-CoA epimerase / enoyl-CoA isomerase: fadB.
- Propenoyl-CoA <=> Propanoyl-CoA. Propanoyl-CoA + NADP+ <=> Propenoyl-CoA + NADPH + H+ (R00919, EC 1.3.1.-). Catalysed by acrylyl-CoA reductase (NADPH): MNO13_08285.
- Propanoyl-CoA <=> (S)-Methylmalonyl-CoA. ATP + Propanoyl-CoA + HCO3- <=> ADP + Orthophosphate + (S)-Methylmalonyl-CoA (R01859, EC 6.4.1.3). Catalysed by acetyl-CoA/propionyl-CoA/long-chain acyl-CoA carboxylase, biotin carboxylase, biotin carboxyl carrier protein: MNO13_04955.
- Crotonoyl-CoA <=> (S)-3-Hydroxybutanoyl-CoA. (S)-3-Hydroxybutanoyl-CoA <=> Crotonoyl-CoA + H2O (R03026, EC 4.2.1.17). Catalysed by enoyl-CoA hydratase: MNO13_12390; 3-hydroxyacyl-CoA dehydrogenase / enoyl-CoA hydratase / 3-hydroxybutyryl-CoA epimerase: fadJ; 3-hydroxyacyl-CoA dehydrogenase / enoyl-CoA hydratase / 3-hydroxybutyryl-CoA epimerase / enoyl-CoA isomerase: fadB.
- (S)-3-Hydroxybutanoyl-CoA <=> Acetoacetyl-CoA. (S)-3-Hydroxybutanoyl-CoA + NAD+ <=> Acetoacetyl-CoA + NADH + H+ (R01975, EC 1.1.1.35). Catalysed by 3-hydroxyacyl-CoA dehydrogenase / enoyl-CoA hydratase / 3-hydroxybutyryl-CoA epimerase: fadJ; 3-hydroxyacyl-CoA dehydrogenase / enoyl-CoA hydratase / 3-hydroxybutyryl-CoA epimerase / enoyl-CoA isomerase: fadB.
- Acetoacetyl-CoA <=> Acetyl-CoA. 2 Acetyl-CoA <=> CoA + Acetoacetyl-CoA (R00238, EC 2.3.1.16, 2.3.1.9). Catalysed by acetyl-CoA C-acetyltransferase: MNO13_04160; acetyl-CoA acyltransferase: fadI, fadA.
- 2-Hydroxymuconate <=> gamma-Oxalocrotonate (R03966, EC 5.3.2.6). Catalysed by 4-oxalocrotonate tautomerase: pptA (MNO13_14020).
- Acetaldehyde <=> Acetyl-CoA. Acetaldehyde + CoA + NAD+ <=> Acetyl-CoA + NADH + H+ (R00228, EC 1.2.1.10). Catalysed by aldehyde dehydrogenase: MNO13_14530; acetaldehyde dehydrogenase / alcohol dehydrogenase: adhE (MNO13_14125).
- 2-Hydroxy-5-methyl-cis,cis-muconate <=> 2-Oxo-5-methyl-cis-muconate (R05389, EC 5.3.2.6). Catalysed by 4-oxalocrotonate tautomerase: pptA.
- L-Lysine <=> D-Lysine (R00460, EC 5.1.1.10). Catalysed by amino-acid racemase: MNO13_04220.
- Delta1-Piperideine-2-carboxylate <=> L-Pipecolate. L-Pipecolate + NADP+ <=> Delta1-Piperideine-2-carboxylate + NADPH + H+ (R02203, EC 1.5.1.21). Catalysed by delta1-piperideine-2-carboxylate reductase: MNO13_12510.
- 2-Oxoadipate <=> (R)-2-Hydroxyglutarate. 2-Oxoadipate + Oxygen <=> (R)-2-Hydroxyglutarate + CO2 (R13011, EC 1.13.11.93). Catalysed by 2-oxoadipate dioxygenase/decarboxylase: MNO13_13590.
- (R)-2-Hydroxyglutarate <=> 2-Oxoglutarate (R13036, EC 1.1.-.-). Catalysed by (R)-2-hydroxyglutarate dehydrogenase: MNO13_14575.
- Glycine <=> L-Serine. 5,10-Methylenetetrahydrofolate + Glycine + H2O <=> Tetrahydrofolate + L-Serine (R00945, EC 2.1.2.1). Catalysed by glycine hydroxymethyltransferase: glyA (MNO13_05585).
- Hydroxypyruvate <=> D-Glycerate. D-Glycerate + NAD+ <=> Hydroxypyruvate + NADH + H+ (R01388, EC 1.1.1.81). Catalysed by glyoxylate/hydroxypyruvate/2-ketogluconate reductase: ghrB (MNO13_01055); glyoxylate/hydroxypyruvate reductase: ghrA (MNO13_16015).
- D-Glycerate <=> 2-Phospho-D-glycerate. D-Glycerate + ATP <=> 2-Phospho-D-glycerate + ADP (R08572, EC 2.7.1.165). Catalysed by glycerate 2-kinase: MNO13_04510, garK (MNO13_21515).
- 2-Phospho-D-glycerate <=> Phosphoenolpyruvate. 2-Phospho-D-glycerate <=> Phosphoenolpyruvate + H2O (R00658, EC 4.2.1.11). Catalysed by enolase 1/2/3: eno (MNO13_04540).
- p-Tolualdehyde <=> Toluate. p-Tolualdehyde + NADP+ + H2O <=> Toluate + NADPH + H+ (R05289, EC 1.2.1.28). Catalysed by benzaldehyde dehydrogenase (NAD): MNO13_12965.
- 2-Methylbenzaldehyde <=> o-Toluate. 2-Methylbenzaldehyde + NADP+ + H2O <=> o-Toluate + NADPH + H+ (R05663, EC 1.2.1.28). Catalysed by benzaldehyde dehydrogenase (NAD): MNO13_12965.
- 3-Methylbenzaldehyde <=> m-Methylbenzoate. 3-Methylbenzaldehyde + NADP+ + H2O <=> m-Methylbenzoate + NADPH + H+ (R05664, EC 1.2.1.28). Catalysed by benzaldehyde dehydrogenase (NAD): MNO13_12965.
- Acetate <=> Acetyl-CoA. ATP + Acetate + CoA <=> AMP + Diphosphate + Acetyl-CoA (R00235, EC 6.2.1.1). Catalysed by acetyl-CoA synthetase: acs (MNO13_22685).
- CO2 <=> Formate. CO2 + Hydrogen <=> Formate (R12754, EC 1.17.98.5). Catalysed by formate dehydrogenase (hydrogenase) / hydrogen-dependent carbon dioxide reductase: fdhF (MNO13_00880), fdhF (MNO13_22680).
- 10-Formyltetrahydrofolate <=> 5,10-Methenyltetrahydrofolate. 5,10-Methenyltetrahydrofolate + H2O <=> 10-Formyltetrahydrofolate + H+ (R01655, EC 3.5.4.9). Catalysed by methylenetetrahydrofolate dehydrogenase (NADP+) / methenyltetrahydrofolate cyclohydrolase: folD (MNO13_18110).
- 5,10-Methenyltetrahydrofolate <=> 5,10-Methylenetetrahydrofolate. 5,10-Methylenetetrahydrofolate + NADP+ <=> 5,10-Methenyltetrahydrofolate + NADPH (R01220, EC 1.5.1.5). Catalysed by methylenetetrahydrofolate dehydrogenase (NADP+) / methenyltetrahydrofolate cyclohydrolase: folD.
- 5,10-Methylenetetrahydrofolate <=> 5-Methyltetrahydrofolate. 5-Methyltetrahydrofolate + NAD+ <=> 5,10-Methylenetetrahydrofolate + NADH + H+ (R07168, EC 1.5.1.54). Catalysed by methylenetetrahydrofolate reductase (NADH): metF (MNO13_23750).
- (2R)-3-Sulfolactate <=> 3-Sulfopyruvate. (2R)-3-Sulfolactate + NAD+ <=> 3-Sulfopyruvate + NADH + H+ (R07136, EC 1.1.1.37). Catalysed by malate dehydrogenase: mdh.
- 3-Oxopropanoate <=> Acetyl-CoA. 3-Oxopropanoate + CoA + NAD+ <=> Acetyl-CoA + CO2 + NADH + H+ (R00705, EC 1.2.1.18, 1.2.1.27). Catalysed by malonate-semialdehyde dehydrogenase (acetylating) / methylmalonate-semialdehyde dehydrogenase: MNO13_17905.
- 3-Oxopropanoate <=> Acetyl-CoA. 3-Oxopropanoate + CoA + NADP+ <=> Acetyl-CoA + CO2 + NADPH + H+ (R00706, EC 1.2.1.18). Catalysed by malonate-semialdehyde dehydrogenase (acetylating) / methylmalonate-semialdehyde dehydrogenase: MNO13_17905.
- D-Fructose 6-phosphate <=> D-Fructose 1,6-bisphosphate. ATP + D-Fructose 6-phosphate <=> ADP + D-Fructose 1,6-bisphosphate (R00756, EC 2.7.1.11). Catalysed by 6-phosphofructokinase 1: pfkA (MNO13_23860); 6-phosphofructokinase 2: pfkB (MNO13_14745).
- 6-Phospho-D-gluconate <=> 2-Dehydro-3-deoxy-6-phospho-D-gluconate. 6-Phospho-D-gluconate <=> 2-Dehydro-3-deoxy-6-phospho-D-gluconate + H2O (R02036, EC 4.2.1.12). Catalysed by phosphogluconate dehydratase: edd (MNO13_10800).
- Oxaloacetate <=> Phosphoenolpyruvate. ATP + Oxaloacetate <=> ADP + Phosphoenolpyruvate + CO2 (R00341, EC 4.1.1.49). Catalysed by phosphoenolpyruvate carboxykinase (ATP): pckA (MNO13_01495).
- (S)-Malate <=> Pyruvate + CO2. (S)-Malate + NADP+ <=> Pyruvate + CO2 + NADPH + H+ (R00216, EC 1.1.1.40). Catalysed by malate dehydrogenase (oxaloacetate-decarboxylating)(NADP+): maeB (MNO13_06200).
- Benzaldehyde <=> Benzoate. Benzaldehyde + NAD+ + H2O <=> Benzoate + NADH + H+ (R01419, EC 1.2.1.28). Catalysed by benzaldehyde dehydrogenase (NAD): MNO13_12965.
- Nitrate <=> Nitrite. Nitrate + Hydroquinone <=> Nitrite + Quinone + H2O (R09497, EC 1.7.5.1). Catalysed by nitrate reductase / nitrite oxidoreductase, alpha subunit: MNO13_14205; nitrate reductase / nitrite oxidoreductase, beta subunit: narH; nitrate reductase gamma subunit: narI.
- (Z)-But-2-ene-1,2,3-tricarboxylate <=> (2S,3R)-3-Hydroxybutane-1,2,3-tricarboxylate. (2S,3R)-3-Hydroxybutane-1,2,3-tricarboxylate <=> (Z)-But-2-ene-1,2,3-tricarboxylate + H2O (R04425, EC 4.2.1.99). Catalysed by aconitate hydratase 2 / 2-methylisocitrate dehydratase: acnB; aconitate hydratase A / 2-methylisocitrate dehydratase: acnA.
- Acetaldehyde <=> Acetate. Acetaldehyde + NADP+ + H2O <=> Acetate + NADPH + H+ (R00711, EC 1.2.1.-). Catalysed by aldehyde dehydrogenase: MNO13_01015.
- Glycolaldehyde <=> Glycolate. Glycolaldehyde + NAD+ + H2O <=> Glycolate + NADH + H+ (R01333, EC 1.2.1.21). Catalysed by lactaldehyde dehydrogenase / glycolaldehyde dehydrogenase: aldA (MNO13_13235).
- Glycolate <=> Glyoxylate. Glycolate + NADP+ <=> Glyoxylate + NADPH + H+ (R00465, EC 1.1.1.79). Catalysed by glyoxylate/hydroxypyruvate/2-ketogluconate reductase: ghrB; glyoxylate/hydroxypyruvate reductase: ghrA.
- (S)-Malate <=> Glyoxylate. (S)-Malate + CoA <=> Acetyl-CoA + H2O + Glyoxylate (R00472, EC 2.3.3.9). Catalysed by malate synthase: aceB (MNO13_22995).
- Pyruvate <=> Phosphoenolpyruvate. ATP + Pyruvate <=> ADP + Phosphoenolpyruvate (R00200, EC 2.7.1.40). Catalysed by pyruvate kinase: pyk (MNO13_10785), pykF (MNO13_14385).
- Pyruvate <=> Acetyl-CoA. Pyruvate + CoA + NAD+ <=> Acetyl-CoA + CO2 + NADH + H+ (R00209, EC 1.2.1.104). Catalysed by pyruvate dehydrogenase E1 component: aceE (MNO13_20065); dihydrolipoyl dehydrogenase: lpdA (MNO13_20055); pyruvate dehydrogenase E2 component (dihydrolipoyllysine-residue acetyltransferase): aceF (MNO13_20060).
- Pyruvate <=> Acetyl-CoA. Acetyl-CoA + Formate <=> CoA + Pyruvate (R00212, EC 2.3.1.54). Catalysed by formate C-acetyltransferase: pflB (MNO13_03725), pflB (MNO13_16720).
- Pyruvate + Succinate semialdehyde <=> 2,4-Dihydroxyhept-2-enedioate. Succinate semialdehyde + Pyruvate <=> 2,4-Dihydroxyhept-2-enedioate (R01647, EC 4.1.2.52). Catalysed by 4-hydroxy-2-oxoheptanedioate aldolase: MNO13_09350, hpaI (MNO13_13740).
- Succinate semialdehyde <=> Succinate. Succinate semialdehyde + NAD+ + H2O <=> Succinate + NADH + H+ (R00713, EC 1.2.1.16, 1.2.1.24). Catalysed by succinate-semialdehyde dehydrogenase / glutarate-semialdehyde dehydrogenase: MNO13_02215, MNO13_11235; succinate-semialdehyde dehydrogenase: sad (MNO13_12810).
- Succinate semialdehyde <=> Succinate. Succinate semialdehyde + NADP+ + H2O <=> Succinate + NADPH + H+ (R00714, EC 1.2.1.16, 1.2.1.79). Catalysed by succinate-semialdehyde dehydrogenase / glutarate-semialdehyde dehydrogenase: MNO13_02215, MNO13_11235; succinate-semialdehyde dehydrogenase: sad.
- (S)-3-Hydroxybutanoyl-CoA <=> Acetoacetyl-CoA. (S)-3-Hydroxybutanoyl-CoA + NADP+ <=> Acetoacetyl-CoA + NADPH + H+ (R01976, EC 1.1.1.157). Catalysed by 3-hydroxybutyryl-CoA dehydrogenase: paaC.
